One subsystem of AGORA2 Bacillus cereus F65185, a genome-scale metabolic model of Bacillus cereus F65185, version 2.01: 15 reactions and 28 genes.

1. ATP:erythritol 4-phosphotransferase
   ATP + Erythritol ⇌ ADP + D-Erythritol 4-phosphate  (cytosol)
   Genes: BCERE0025_RS04920 or WP_000760015.1

2. D-Fructose 1-Phosphate D-Glyceraldehyde-3-Phosphate-Lyase, EC 4.1.2.13
   D-Fructose 1-phosphate ⇌ Dihydroxyacetone phosphate + D-Glyceraldehyde  (cytosol)
   Genes: BCERE0025_RS25370

3. Triokinase, EC 2.7.1.28
   ATP + D-Glyceraldehyde → ADP + Glyceraldehyde 3-phosphate + H+  (cytosol)
   Genes: BCERE0025_RS03690 or BCERE0025_RS00770 or BCERE0025_RS12385 or BCERE0025_RS06510 or BCERE0025_RS10975 or BCERE0025_RS01490 or WP_000869584.1

4. Fructose-2, 6-Bisphosphate 2-Phosphatase, EC 3.1.3.46
   beta-D-fructofuranose 2,6-bisphosphate(4-) + H2O → D-Fructose 6-phosphate + phosphate  (cytosol)
   Genes: BCERE0025_RS19140 or BCERE0025_RS26215

5. ADP:D-fructose-6-phosphate 1-phosphotransferase
   ADP + D-Fructose 6-phosphate ⇌ AMP + D-Fructose 1,6-bisphosphate + H+  (cytosol)
   Genes: BCERE0025_RS03110 or WP_001132864.1

6. ITP:D-fructose-6-phosphate 1-phosphotransferase
   D-Fructose 6-phosphate + ITP(3-) ⇌ D-Fructose 1,6-bisphosphate + H+ + IDP(3-)  (cytosol)
   Genes: BCERE0025_RS00050 or WP_000148218.1 or BCERE0025_RS00045

7. Mannose-6-Phosphate Isomerase, EC 5.3.1.8
   D-Mannose 6-phosphate ⇌ D-Fructose 6-phosphate  (cytosol)
   Genes: BCERE0025_RS13670

8. UTP:D-Fructose-6-Phosphate 1-Phosphotransferase
   D-Fructose 6-phosphate + UTP → D-Fructose 1,6-bisphosphate + H+ + UDP  (cytosol)
   Genes: WP_000148218.1 or BCERE0025_RS00045 or BCERE0025_RS00050

9. Fucokinase, EC 2.7.1.52
   ATP + L-fucose → ADP + L-Fucose 1-phosphate + H+  (cytosol)
   Genes: BCERE0025_RS17690 or WP_000640830.1

10. mannose-1-phosphate guanylyltransferase, EC 2.7.7.13
   GTP + H+ + D-Mannose 1-phosphate → GDP-alpha-D-mannose(2-) + Diphosphate  (cytosol)
   Genes: BCERE0025_RS20075 or BCERE0025_RS20075

11. Phosphomannomutase, EC 5.4.2.8
   D-Mannose 1-phosphate ⇌ D-Mannose 6-phosphate  (cytosol)
   Genes: BCERE0025_RS20075

12. salicylaldehyde:NAD+ oxidoreductase
   H2O + NAD+ + Salicylaldehyde ⇌ 2 H+ + NADH + Salicylic acid, o-Hydroxybenzoic acid  (cytosol)
   Genes: BCERE0025_RS11090 or WP_000591702.1 or WP_000414851.1 or BCERE0025_RS18100

13. xylose isomerase, EC 5.3.1.5
   D-glucose ⇌ D-Fructose  (cytosol)
   Genes: WP_000766051.1 or (WP_000103658.1 or BCERE0025_RS23450)

14. Hexokinase (D-Fructose:ATP), EC 2.7.1.1, 2.7.1.4
   ATP + D-Fructose → ADP + D-Fructose 6-phosphate + H+  (cytosol)

15. UTP:D-Tagatose 6-phosphate 1-phosphotransferase
   D-Tagatose 6-phosphate + UTP ⇌ H+ + D-Tagatose 1,6-biphosphate + UDP  (cytosol)
   Genes: BCERE0025_RS00050 or BCERE0025_RS00045 or WP_000148218.1

Subsystem: Fructose and mannose metabolism